Generated by homology with MetaCyc database (JunGeng/Microbiota-D3): L-lysine biosynthesis I
Organism: [Ruminococcus] lactaris ATCC 29176
6 reactions and 6 genes.

reaction | equation | compartment | EC | gene rule | PMID
DIHYDRODIPICSYN-RXN: 4-hydroxy-tetrahydrodipicolinate synthase | L-aspartate 4-semialdehyde + pyruvate => (2S,4S)-4-hydroxy-2,3,4,5-tetrahydrodipicolinate + H+ + H2O | system | 4.3.3.7 | dapA [WP_005613139.1] | 20503968
RXN-14014: 4-hydroxy-tetrahydrodipicolinate reductase | (2S,4S)-4-hydroxy-2,3,4,5-tetrahydrodipicolinate + NADH-P-OR-NOP + H+ => (S)-2,3,4,5-tetrahydrodipicolinate + NAD(P)+ + H2O | system | 1.17.1.8 | dapB [WP_005610724.1] | 4378965
DIAMINOPIMEPIM-RXN: diaminopimelate epimerase | L,L-diaminopimelate <=> meso-diaminopimelate | system | 5.1.1.7 | dapF [WP_044940049.1] | -
DIAMINOPIMDECARB-RXN: diaminopimelate decarboxylase | meso-diaminopimelate + H+ => CO2 + L-lysine | system | 4.1.1.20 | NQ541_RS07175 [WP_005609238.1] | -
ASPARTATEKIN-RXN: aspartate kinase;aspartokinase | ATP + L-aspartate => ADP + L-aspartyl-4-phosphate | system | 2.7.2.4 | NQ541_RS05490 [WP_023922512.1] | -
ASPARTATE-SEMIALDEHYDE-DEHYDROGENASE-RXN: aspartate semialdehyde dehydrogenase;aspartate-beta-semialdehyde dehydrogenase;aspartate-semialdehyde dehydrogenase | L-aspartate 4-semialdehyde + NADP+ + phosphate <=> L-aspartyl-4-phosphate + NADPH + H+ | system | 1.2.1.11 | asd [WP_005609260.1] | -